Terpenoid backbone biosynthesis in an organism or community that the file does not name
Subsystem of SRR9220065.asm1 (Gibbons-Lab/2021_microbiome_course_data), a genome-scale metabolic model of an organism or community that the file does not name. It holds 6 reactions and 4 genes.
The model file names no subsystems; reactions are grouped by the subsystem or pathway that their identifiers have in BiGG, VMH, KEGG or MetaCyc, so a group may be only a fragment of its pathway.

1. MECDPDH4E
   2-C-methyl-D-erythritol 2,4-cyclodiphosphate + Reduced ferredoxin + H+ <=> Oxidized ferredoxin + 1-hydroxy-2-methyl-2-(E)-butenyl 4-diphosphate + H2O  (cytosol)
   Genes: k141_320_73

2. 1-hydroxy-2-methyl-2-(E)-butenyl 4-diphosphate reductase (dmpp) (DMPPS_syn), EC 1.17.1.2
   1-hydroxy-2-methyl-2-(E)-butenyl 4-diphosphate + H+ + NADPH => Dimethylallyl diphosphate + H2O + NADP+  (cytosol)
   Genes: k141_338_160

3. 1-hydroxy-2-methyl-2-(E)-butenyl 4-diphosphate reductase (ipdp) (IPDPS_syn), EC 1.17.1.2
   1-hydroxy-2-methyl-2-(E)-butenyl 4-diphosphate + H+ + NADPH => H2O + Isopentenyl diphosphate + NADP+  (cytosol)
   Genes: k141_338_160

4. Geranylgeranyltranstransferase (GGTT), EC 2.5.1.81
   Geranylgeranyl diphosphate + Isopentenyl diphosphate => All trans Pentaprenyl diphosphate + Diphosphate  (cytosol)
   Genes: k141_252_87 or k141_361_76

5. Trans pentaprenyltranstransferase (PPTT), EC 2.5.1.-
   Isopentenyl diphosphate + All trans Pentaprenyl diphosphate => All trans Hexaprenyl diphosphate + Diphosphate  (cytosol)
   Genes: k141_252_87

6. 2C-methyl-D-erythritol 2,4 cyclodiphosphate dehydratase (MECDPDH_syn)
   2-C-methyl-D-erythritol 2,4-cyclodiphosphate + NADPH => 1-hydroxy-2-methyl-2-(E)-butenyl 4-diphosphate + H2O + NADP+  (cytosol)
   Genes: k141_320_73

Genes: k141_338_160, k141_252_87, k141_361_76, k141_320_73